# De Novo Triacylglycerol Biosynthesis TG(a-21:0/i-22:0/i-18:0) (PW164652)

Organism: Bos taurus
Category: Metabolic
Propagated by homology from PW039604

## Reactions among these elements
1. Dihydroxyacetone phosphate + NADH => Glycerol 3-phosphate + NAD; enzyme: Glycerol-3-phosphate dehydrogenase [NAD(+)], cytoplasmic (GPD1)
2. Anteisoheneicosanoyl-CoA + Glycerol 3-phosphate => Coenzyme A + LysoPA(a-21:0/0:0); enzyme: Glycerol-3-phosphate acyltransferase (GNPAT)
3. LysoPA(a-21:0/0:0) + Isodocosanoyl-CoA => Coenzyme A + PA(a-21:0/i-22:0); enzyme: 1-Acyl-sn-glycerol-3-phosphate acyltransferase (AGPAT1)
4. PA(a-21:0/i-22:0) + Water => DG(a-21:0/i-22:0/0:0) + Phosphate; enzyme: Phosphatidate phosphatase
5. DG(a-21:0/i-22:0/0:0) + Isooctadecanoyl-CoA => TG(a-21:0/i-22:0/i-18:0) + Coenzyme A; enzyme: Diacylglycerol O-acyltransferase

## Proteins
Glycerol-3-phosphate dehydrogenase [NAD(+)], cytoplasmic (GPD1, Q5EA88)

## Metabolites
Anteisoheneicosanoyl-CoA; Coenzyme A; DG(a-21:0/i-22:0/0:0); Dihydroxyacetone phosphate; Glycerol 3-phosphate; Hydrogen Ion; Isodocosanoyl-CoA; Isooctadecanoyl-CoA; LysoPA(a-21:0/0:0); NAD; NADH; PA(a-21:0/i-22:0); Phosphate; TG(a-21:0/i-22:0/i-18:0); Water

## Summary
A triglyceride (TG, triacylglycerol, TAG, or triacylglyceride) is an ester derived from glycerol and three fatty acids. Triglycerides are the main constituents of body fat in humans and other animals, as well as vegetable fat. They are also present in the blood to enable the bidirectional transference of adipose fat and blood glucose from the liver, and are a major component of human skin oils. (Wikipedia) De novo biosynthesis of triglycerides is also known as the phosphatidic acid pathway, and it is mainly associated with the liver and adipose tissue. All membrane-localized enzymes are coloured dark green in the image. First, dihydroxyacetone phosphate (or glycerone phosphate) from glycolysis is used by the cytosolic enzyme glycerol-3-phosphate dehydrogenase [NAD(+)] to synthesize sn-glycerol 3-phosphate. Second, the mitochondrial outer membrane enzyme glycerol-3-phosphate acyltransferase esterifies an acyl-group to the sn-1 position of sn-glycerol 3-phosphate to form 1-acyl-sn-glycerol 3-phosphate (lysophosphatidic acid or LPA). The next three steps are localized to the endoplasmic reticulum membrane. The enzyme 1-acyl-sn-glycerol-3-phosphate acyltransferase converts LPA into phosphatidic acid (1,2-diacyl-sn-glycerol 3-phosphate) by esterifying an acyl-group to the sn-2 position of the glycerol backbone. Next, magnesium-dependent phosphatidate phosphatase catalyzes the conversion of phosphatidic acid into diacylglycerol. Last, the enzyme diacylglycerol O-acyltransferase synthesizes triacylglycerol from diacylglycerol and a fatty acyl-CoA.